De Novo Triacylglycerol Biosynthesis TG(a-25:0/19:0/20:0) (PW164792)

Organism: Bos taurus
Category: Metabolic
Propagated by homology from PW039880

Summary:
A triglyceride (TG, triacylglycerol, TAG, or triacylglyceride) is an ester derived from glycerol and three fatty acids. Triglycerides are the main constituents of body fat in humans and other animals, as well as vegetable fat. They are also present in the blood to enable the bidirectional transference of adipose fat and blood glucose from the liver, and are a major component of human skin oils. (Wikipedia) De novo biosynthesis of triglycerides is also known as the phosphatidic acid pathway, and it is mainly associated with the liver and adipose tissue. All membrane-localized enzymes are coloured dark green in the image. First, dihydroxyacetone phosphate (or glycerone phosphate) from glycolysis is used by the cytosolic enzyme glycerol-3-phosphate dehydrogenase [NAD(+)] to synthesize sn-glycerol 3-phosphate. Second, the mitochondrial outer membrane enzyme glycerol-3-phosphate acyltransferase esterifies an acyl-group to the sn-1 position of sn-glycerol 3-phosphate to form 1-acyl-sn-glycerol 3-phosphate (lysophosphatidic acid or LPA). The next three steps are localized to the endoplasmic reticulum membrane. The enzyme 1-acyl-sn-glycerol-3-phosphate acyltransferase converts LPA into phosphatidic acid (1,2-diacyl-sn-glycerol 3-phosphate) by esterifying an acyl-group to the sn-2 position of the glycerol backbone. Next, magnesium-dependent phosphatidate phosphatase catalyzes the conversion of phosphatidic acid into diacylglycerol. Last, the enzyme diacylglycerol O-acyltransferase synthesizes triacylglycerol from diacylglycerol and a fatty acyl-CoA.

Proteins:
Glycerol-3-phosphate dehydrogenase [NAD(+)], cytoplasmic (GPD1, Q5EA88)

Metabolites:
Anteisopentacosanoyl-CoA; Coenzyme A; DG(a-25:0/19:0/0:0); Dihydroxyacetone phosphate; Eicosanoyl-CoA; Glycerol 3-phosphate; Hydrogen Ion; LysoPA(a-25:0/0:0); NAD; NADH; Nonadecanoyl-CoA; PA(a-25:0/19:0); Phosphate; TG(a-25:0/19:0/20:0); Water

Reactions among these elements:
1. Dihydroxyacetone phosphate + NADH => Glycerol 3-phosphate + NAD; catalysed by Glycerol-3-phosphate dehydrogenase [NAD(+)], cytoplasmic (GPD1)
2. Anteisopentacosanoyl-CoA + Glycerol 3-phosphate => Coenzyme A + LysoPA(a-25:0/0:0); catalysed by Glycerol-3-phosphate acyltransferase (GNPAT)
3. LysoPA(a-25:0/0:0) + Nonadecanoyl-CoA => Coenzyme A + PA(a-25:0/19:0); catalysed by 1-Acyl-sn-glycerol-3-phosphate acyltransferase
4. PA(a-25:0/19:0) + Water => DG(a-25:0/19:0/0:0) + Phosphate; catalysed by Phosphatidate phosphatase
5. DG(a-25:0/19:0/0:0) + Eicosanoyl-CoA => TG(a-25:0/19:0/20:0) + Coenzyme A; catalysed by Diacylglycerol O-acyltransferase